Lactobacillus casei strain P1 (Tjmoutinho/Lactobacillus): Retinol metabolism
Organism: Lacticaseibacillus casei
4 reactions and 3 genes.
The model file names no subsystems; reactions are grouped by the subsystem or pathway that their identifiers have in BiGG, VMH, KEGG or MetaCyc, so a group may be only a fragment of its pathway.

- Palmitoyl-CoA + Retinol <-> CoA + Retinol palmitate in the cytosol. Palmitoyl-CoA:retinol O-acyltransferase (EC 2.3.1.76), encoded by 1582__SBML_DOTiSBML_DOT__peg_._2587.
- Retinol + Acyl-CoA <-> CoA + H+ + Retinyl ester in the cytosol. Acyl-CoA:retinol O-acyltransferase (EC 2.3.1.76), encoded by 1582__SBML_DOTiSBML_DOT__peg_._2587.
- NAD + Retinol <-> NADH + H+ + Retinal in the cytosol. Retinol:NAD+ oxidoreductase (EC 1.1.1.1, 1.1.1.105), encoded by 1582__SBML_DOTiSBML_DOT__peg_._1004 or 1582__SBML_DOTiSBML_DOT__peg_._1283.
- Palmitoyl-CoA + 11-cis-Retinol <-> CoA + 11-cis-Retinyl palmitate in the cytosol. Palmitoyl-CoA:retinol O-acyltransferase (EC 2.3.1.76), encoded by 1582__SBML_DOTiSBML_DOT__peg_._2587.